Listeria_monocytogenes_SLCC_2378 (opencobra/cobratoolbox): NAD metabolism
Organism: Listeria monocytogenes
16 reactions and 12 genes.

1. L-aspartate oxidase, EC 1.4.3.16, 1.4.3.2
   H2O + L-aspartate(1-) + O2 → Ammonium + Hydrogen peroxide + Oxaloacetate  (cytosol)
   Genes: 879088.6.peg.2042

2. L-aspartate oxidase, EC 1.5.99
   Fumarate + L-aspartate(1-) → H+ + Iminoaspartate + Succinate  (cytosol)

3. quinolinate synthase, EC 2.5.1.72
   Iminoaspartate + Dihydroxyacetone phosphate → 2 H2O + phosphate + quinolinate(2-)  (cytosol)
   Genes: 879088.6.peg.2044

4. nicotinate-nucleotide diphosphorylase (carboxylating), EC 2.4.2.19
   2 H+ + 5-Phospho-alpha-D-ribose 1-diphosphate + quinolinate(2-) → CO2 + Diphosphate + Nicotinate D-ribonucleotide  (cytosol)
   Genes: 879088.6.peg.2043

5. nicotinate-nucleotide adenylyltransferase, EC 2.7.7.1, 2.7.7.18
   H+ + ATP + Nicotinate D-ribonucleotide → Diphosphate + Deamino-NAD+  (cytosol)
   Genes: 879088.6.peg.1510

6. NAD synthase (nh3), EC 6.3.1.5, 6.3.5.1
   ATP + Ammonium + Deamino-NAD+ → H+ + AMP + Diphosphate + NAD+  (cytosol)
   Genes: 879088.6.peg.1113

7. NAD synthase (glutamine-hydrolysing), EC 6.3.5.1
   H2O + ATP + L-glutamine + Deamino-NAD+ → H+ + AMP + Diphosphate + NAD+ + L-glutamate(1-)  (cytosol)

8. Nicotinate-nucleotide dimethylbenzimidazole phosphoribosyltransferase, EC 2.4.2.21
   Nicotinate D-ribonucleotide + 5,6-Dimethylbenzimidazole → H+ + Nicotinate + N1-(5-Phospho-alpha-D-ribosyl)-5,6-dimethylbenzimidazole  (cytosol)

9. NAPRTase, EC 2.4.2.11
   H+ + 5-Phospho-alpha-D-ribose 1-diphosphate + Nicotinate → Diphosphate + Nicotinate D-ribonucleotide  (cytosol)
   Genes: 879088.6.peg.1112

10. Nicotinate D-ribonucleotide phosphohydrolase, EC 3.1.3.-, 3.1.3.5
   H2O + Nicotinate D-ribonucleotide → phosphate + Nicotinate D-ribonucleoside  (cytosol)
   Genes: 879088.6.peg.149

11. nucleotide phosphatase, EC 2.4.2.1
   H+ + Nicotinate + alpha-D-Ribose 1-phosphate ⇌ phosphate + Nicotinate D-ribonucleoside  (cytosol)
   Genes: 879088.6.peg.1881 or 879088.6.peg.1979

12. L-aspartate oxidase, EC 1.4.3.16
   L-aspartate(1-) + O2 → H+ + Hydrogen peroxide + Iminoaspartate  (cytosol)
   Genes: 879088.6.peg.2042

13. NAD kinase, EC 2.7.1.23
   ATP + NAD+ → NADP+ + H+ + ADP  (cytosol)
   Genes: 879088.6.peg.1608 or 879088.6.peg.992

14. NAD kinase (dTTP), EC 2.7.1.23
   NAD+ + dTTP → NADP+ + H+ + dTDP  (cytosol)
   Genes: 879088.6.peg.1608 or 879088.6.peg.992

15. purine-nucleoside phosphorylase, EC 2.4.2, 2.4.2.1
   phosphate + N-Ribosylnicotinamide ⇌ H+ + Nicotinamide + alpha-D-Ribose 1-phosphate  (cytosol)
   Genes: 879088.6.peg.1979 or (879088.6.peg.1881 or 879088.6.peg.1979)

16. nicotinamidase, EC 3.5.1.19
   H2O + Nicotinamide → Ammonium + Nicotinate  (cytosol)
   Genes: 879088.6.peg.2580